One subsystem of 16bestgem Thalassiosira pseudonana, a genome-scale metabolic model of Thalassiosira pseudonana: 3 reactions and 14 genes.

1. probable 5'-nucleotidase
   GMP + H2O => guanosine + phosphate  (cytosol)
   Genes: (THAPSDRAFT_34077) or (THAPSDRAFT_25867) or (THAPSDRAFT_3837) or (THAPSDRAFT_32319) or (THAPSDRAFT_268208) or (THAPS_38194) or (THAPSDRAFT_24112 and THAPSDRAFT_4315 and THAPSDRAFT_22124 and THAPSDRAFT_269474)

2. Xanthosine ribohydrolase
   xanthosine + H2O => D-ribofuranose + xanthine  (cytosol)
   Genes: (THAPSDRAFT_36459) or (THAPSDRAFT_31819) or (THAPSDRAFT_29547)

3. xanthine:NAD+ oxidoreductase
   xanthine + NAD+ + H2O <=> urate + NADH + H+  (cytosol)
   Genes: THAPSDRAFT_270071

Subsystem: guanosine nucleotides degradation I